P3_A10 (Mvgnu/glyclact): Lipids
Organism: an organism or community that the file does not name
6 reactions and 8 genes.
The model file names no subsystems; reactions are grouped by the subsystem or pathway that their identifiers have in BiGG, VMH, KEGG or MetaCyc, so a group may be only a fragment of its pathway.

- 2 2-Methylbutanoyl-CoA + O2 => 2 Trans-2-Methylbut-2-enoyl-CoA + 2 H2O in the cytosol. Acyl CoA dehydrogenase  2 methylbutnoyl CoA (EC 1.3.99.2), encoded by HBJIPAMK_02104.
- Nicotinamide adenine dinucleotide + Palmitoyl-CoA (n-C16:0CoA) <=> H+ + Trans-Hexadec-2-enoyl-CoA + Nicotinamide adenine dinucleotide - reduced in the cytosol. Acyl-CoA dehydrogenase (hexadecanoyl-CoA), no gene assigned.
- Acetoacetyl-CoA + H+ + Nicotinamide adenine dinucleotide - reduced <=> S 3 Hydroxybutyryl CoA + Nicotinamide adenine dinucleotide in the cytosol. 3 hydroxyacyl CoA dehydrogenase  acetoacetyl CoA (EC 1.1.1.35), encoded by HBJIPAMK_00424.
- S 3 Hydroxybutyryl CoA <=> Crotonoyl-CoA + H2O in the cytosol. 3 hydroxyacyl CoA dehydratase  3 hydroxybutanoyl CoA (EC 4.2.1.150, 4.2.1.17, 4.2.1.55), no gene assigned.
- 3-Hydroxy-2-methylpropanoate + Nicotinamide adenine dinucleotide => H+ + S Methylmalonate semialdehyde + Nicotinamide adenine dinucleotide - reduced in the cytosol. 3 hydroxyacyl CoA dehydrogenase, no gene assigned.
- Acetyl-CoA + 17 H+ + 6 Malonyl CoA + 12 Nicotinamide adenine dinucleotide phosphate - reduced => 6 CO2 + 7 Coenzyme A + 5 H2O + 12 Nicotinamide adenine dinucleotide phosphate + Tetradecanoate (n-C14:0) in the cytosol. B-ketoacyl synthetase (n-C14:0) (EC 2.3.1.41), encoded by (HBJIPAMK_04159 and HBJIPAMK_04160 and HBJIPAMK_04161 and HBJIPAMK_05812) or (HBJIPAMK_04159 and HBJIPAMK_04160 and HBJIPAMK_05718 and HBJIPAMK_05812 and HBJIPAMK_06100).

Genes: HBJIPAMK_02104, HBJIPAMK_00424, HBJIPAMK_04159, HBJIPAMK_04160, HBJIPAMK_04161, HBJIPAMK_05812, HBJIPAMK_05718, HBJIPAMK_06100